Fatty acid biosynthesis in Pseudoflavonifractor sp. An85
Subsystem of 1965661.0 (lanl/friendlyNets), a genome-scale metabolic model of Pseudoflavonifractor sp. An85. It holds 24 reactions and 11 genes.
The model file names no subsystems; reactions are grouped by the subsystem or pathway that their identifiers have in BiGG, VMH, KEGG or MetaCyc, so a group may be only a fragment of its pathway.

- (R)-3-Hydroxyoctanoyl-[acyl-carrier protein] ⇌ (2E)-Octenoyl-[acp] + H2O in the cytosol. (3R)-3-Hydroxybutanoyl-[acyl-carrier-protein] hydro-lyase (EC 2.3.1.85, 2.3.1.86, 4.2.1.58), encoded by WP_204217892.1.
- (R)-3-Hydroxybutanoyl-[acyl-carrier protein] ⇌ But-2-enoyl-[acyl-carrier protein] + H2O in the cytosol. (3R)-3-Hydroxybutanoyl-[acyl-carrier-protein] hydro-lyase (EC 4.2.1.58), encoded by WP_204217892.1.
- HMA ⇌ (2E)-Tetradecenoyl-[acp] + H2O in the cytosol. (3R)-3-Hydroxypalmitoyl-[acyl-carrier-protein] hydro-lyase (EC 2.3.1.85, 2.3.1.86, 4.2.1.59), encoded by WP_204217892.1.
- R-3-hydroxypalmitoyl-acyl-carrierprotein- + NADP ⇌ 3-oxohexadecanoyl-acp + NADPH in the cytosol. (3R)-3-Hydroxypalmitoyl-[acyl-carrier-protein]:NADP+ oxidoreductase (EC 1.1.1.100, 2.3.1.85, 2.3.1.86), encoded by WP_087255879.1.
- D-3-Hydroxydodecanoyl-[acp] + NADP ⇌ NADPH + 3-oxododecanoyl-acp in the cytosol. (3R)-3-Hydroxydodecanoyl-[acyl-carrier-protein]:NADP+ oxidoreductase (EC 1.1.1.100, 2.3.1.85, 2.3.1.86), encoded by WP_087255879.1.
- (R)-3-Hydroxydecanoyl-[acyl-carrier protein] + NADP ⇌ 3-oxodecanoyl-acp + NADPH + H+ in the cytosol. (3R)-3-Hydroxydecanoyl-[acyl-carrier-protein]:NADP+ oxidoreductase (EC 1.1.1.100, 2.3.1.85, 2.3.1.86), encoded by WP_087255879.1.
- D-3-Hydroxyhexanoyl-[acp] + NADP ⇌ NADPH + 3-Oxohexanoyl-[acp] in the cytosol. (3R)-3-Hydroxyhexanoyl-[acyl-carrier-protein]:NADP+ oxidoreductase (EC 1.1.1.100, 2.3.1.85, 2.3.1.86), encoded by WP_087255879.1.
- D-3-Hydroxyhexanoyl-[acp] ⇌ (2E)-Hexenoyl-[acp] + H2O in the cytosol. (3R)-3-Hydroxybutanoyl-[acyl-carrier-protein] hydro-lyase (EC 2.3.1.85, 2.3.1.86, 4.2.1.58), encoded by WP_204217892.1.
- NADP + (R)-3-Hydroxybutanoyl-[acyl-carrier protein] ⇌ NADPH + Acetoacetyl-ACP in the cytosol. (3R)-3-Hydroxybutanoyl-[acyl-carrier protein]:NADP+ oxidoreductase (EC 1.1.1.100, 2.3.1.85, 2.3.1.86), encoded by WP_087255879.1.
- ATP + CoA + Palmitate → Palmitoyl-CoA + PPi + AMP + H+ in the cytosol. Palmitate:CoA ligase (AMP-forming) (EC 6.2.1.3), encoded by WP_087241931.1 or WP_087256260.1.
- NADP + HMA ⇌ NADPH + 3-oxotetradecanoyl-acp in the cytosol. (3R)-3-Hydroxytetradecanoyl-[acyl-carrier-protein]:NADP+ oxidoreductase (EC 1.1.1.100, 2.3.1.85, 2.3.1.86), encoded by WP_087255879.1.
- D-3-Hydroxydodecanoyl-[acp] ⇌ (2E)-Dodecenoyl-[acp] + H2O in the cytosol. (3R)-3-Hydroxybutanoyl-[acyl-carrier-protein] hydro-lyase (EC 2.3.1.85, 2.3.1.86, 4.2.1.58), encoded by WP_204217892.1.
- ATP + Acetyl-CoA + H2CO3 → ADP + Phosphate + H+ + Malonyl-CoA in the cytosol. Acetyl-CoA:carbon-dioxide ligase (ADP-forming) (EC 6.4.1.2), encoded by WP_087255871.1 or WP_087255869.1.
- H+ + Malonyl-CoA + ACP ⇌ CoA + Malonyl-acyl-carrierprotein- in the cytosol. Malonyl-CoA:[acyl-carrier-protein] S-malonyltransferase (EC 2.3.1.39, 2.3.1.85, 2.3.1.86), encoded by WP_087255862.1 or WP_087254986.1 or WP_087255877.1.
- Butyryl-ACP + Malonyl-acyl-carrierprotein- → 3-Oxohexanoyl-[acp] + CO2 + ACP in the cytosol. butyryl-[acyl-carrier protein]:malonyl-[acyl-carrier-protein] C-acyltransferase (decarboxylating) (EC 2.3.1.179, 2.3.1.180, 2.3.1.41), encoded by WP_087255881.1.
- Acetyl-CoA + ACP ⇌ CoA + Acetyl-ACP in the cytosol. acetyl-CoA:[acyl-carrier-protein] S-acetyltransferase (EC 2.3.1.179, 2.3.1.180, 2.3.1.38), encoded by WP_087255862.1 or WP_087254986.1.
- Acetyl-ACP + Malonyl-acyl-carrierprotein- → CO2 + Acetoacetyl-ACP + ACP in the cytosol. Acyl-[acyl-carrier-protein]:malonyl-[acyl-carrier-protein] C-acyltransferase (decarboxylating) (EC 2.3.1.179, 2.3.1.180, 2.3.1.41), encoded by WP_087255881.1.
- Hexanoyl-ACP + H+ + Malonyl-acyl-carrierprotein- → 3-oxooctanoyl-acp + CO2 + ACP in the cytosol. hexanoyl-[acyl-carrier protein]:malonyl-[acyl-carrier-protein] C-acyltransferase (decarboxylating) (EC 2.3.1.179, 2.3.1.180, 2.3.1.41), encoded by WP_087255881.1.
- NADP + (R)-3-Hydroxyoctanoyl-[acyl-carrier protein] ⇌ NADPH + H+ + 3-oxooctanoyl-acp in the cytosol. (3R)-3-Hydroxyoctanoyl-[acyl-carrier-protein]:NADP+ oxidoreductase (EC 1.1.1.100, 2.3.1.85, 2.3.1.86), encoded by WP_087255879.1.
- Acetyl-CoA + Malonyl-acyl-carrierprotein- → Acetoacetyl-ACP + CoA + CO2 in the cytosol. FabH (EC 2.3.1.180), encoded by WP_087255873.1.
- Decanoyl-ACP + Malonyl-acyl-carrierprotein- → 3-oxododecanoyl-acp + CO2 + ACP in the cytosol. Decanoyl-[acyl-carrier protein]:malonyl-[acyl-carrier-protein] C-acyltransferase (decarboxylating) (EC 2.3.1.179, 2.3.1.180, 2.3.1.41), encoded by WP_087255881.1.
- Dodecanoyl-ACP + Malonyl-acyl-carrierprotein- → 3-oxotetradecanoyl-acp + CO2 + ACP in the cytosol. dodecanoyl-[acyl-carrier-protein]:malonyl-[acyl-carrier-protein] C-acyltransferase (decarboxylating) (EC 2.3.1.179, 2.3.1.180, 2.3.1.41), encoded by WP_087255881.1.
- Myristoyl-ACP + Malonyl-acyl-carrierprotein- → CO2 + 3-oxohexadecanoyl-acp + ACP in the cytosol. Tetradecanoyl-[acyl-carrier protein]:malonyl-[acyl-carrier-protein] C-acyltransferase (decarboxylating) (EC 2.3.1.179, 2.3.1.180, 2.3.1.41), encoded by WP_087255881.1.
- Octanoyl-ACP + Malonyl-acyl-carrierprotein- → CO2 + 3-oxodecanoyl-acp + ACP in the cytosol. Octanoyl-[acyl-carrier protein]:malonyl-[acyl-carrier-protein] C-acyltransferase (decarboxylating) (EC 2.3.1.179, 2.3.1.180, 2.3.1.41), encoded by WP_087255881.1.

Genes: WP_204217892.1, WP_087255881.1, WP_087255873.1, WP_087255879.1, WP_087255862.1, WP_087254986.1, WP_087255877.1, WP_087241931.1, WP_087256260.1, WP_087255871.1, WP_087255869.1